# Biosynthesis of secondary metabolites - Thioclava nitratireducens (part 3 of 3)
KEGG pathway thw01110
Organism: Thioclava nitratireducens (Prokaryotes > Bacteria > Alphaproteobacteria > Thioclava)
Projected from a reference pathway through KEGG orthologs, so not all of it need apply to this organism.

Further reactions:
  Phosphatidylethanolamine <=> 1,2-Diacyl-sn-glycerol. Phosphatidylethanolamine + H2O <=> 1,2-Diacyl-sn-glycerol + Ethanolamine phosphate (R02052, EC 3.1.4.3). Catalysed by phospholipase C: BMG03_10995.
  ADP <=> ATP. ATP + NDP <=> ADP + Nucleoside triphosphate (R00331, EC 2.7.4.6). Catalysed by nucleoside-diphosphate kinase: BMG03_12400.
  L-Glutamate 5-semialdehyde <=> L-Glutamyl 5-phosphate. L-Glutamate 5-semialdehyde + Orthophosphate + NADP+ <=> L-Glutamyl 5-phosphate + NADPH + H+ (R03313, EC 1.2.1.41). Catalysed by glutamate-5-semialdehyde dehydrogenase: BMG03_09705.
  N-Acetyl-L-glutamate 5-semialdehyde <=> N-Acetyl-L-glutamate 5-phosphate. N-Acetyl-L-glutamate 5-semialdehyde + Orthophosphate + NADP+ <=> N-Acetyl-L-glutamate 5-phosphate + NADPH + H+ (R03443, EC 1.2.1.38). Catalysed by N-acetyl-gamma-glutamyl-phosphate reductase: BMG03_03035.
  L-Ornithine <=> L-Proline. L-Ornithine <=> L-Proline + Ammonia (R00671, EC 4.3.1.12). Catalysed by ornithine cyclodeaminase: BMG03_14400.
  sn-Glycerol 3-phosphate <=> Glycerone phosphate. sn-Glycerol 3-phosphate + NAD+ <=> Glycerone phosphate + NADH + H+ (R00842, EC 1.1.1.94). Catalysed by glycerol-3-phosphate dehydrogenase (NAD(P)+): BMG03_02070.
  sn-Glycerol 3-phosphate <=> Glycerone phosphate. sn-Glycerol 3-phosphate + NADP+ <=> Glycerone phosphate + NADPH + H+ (R00844, EC 1.1.1.94). Catalysed by glycerol-3-phosphate dehydrogenase (NAD(P)+): BMG03_02070.
  sn-Glycerol 3-phosphate <=> Glycerone phosphate. sn-Glycerol 3-phosphate + FAD <=> Glycerone phosphate + FADH2 (R00848, EC 1.1.5.3). Catalysed by glycerol-3-phosphate dehydrogenase: BMG03_02655, BMG03_02760.
  sn-Glycerol 3-phosphate <=> 1-Acyl-sn-glycerol 3-phosphate. Acyl phosphate + sn-Glycerol 3-phosphate <=> 1-Acyl-sn-glycerol 3-phosphate + Orthophosphate (R12241, EC 2.3.1.275). Catalysed by acyl phosphate:glycerol-3-phosphate acyltransferase: BMG03_03965.
  D-Ribulose 5-phosphate <=> D-Xylulose 5-phosphate (R01529, EC 5.1.3.1). Catalysed by ribulose-phosphate 3-epimerase: BMG03_10915.
  2-Polyprenyl-6-methoxyphenol <=> 2-Polyprenyl-6-methoxy-1,4-benzoquinone. 2-Polyprenyl-6-methoxyphenol + Oxygen <=> 2-Polyprenyl-6-methoxy-1,4-benzoquinone + H2O (R08773, EC 1.14.13.-). Catalysed by 2-octaprenyl-6-methoxyphenol hydroxylase: BMG03_06340, BMG03_18560.
  2-Polyprenyl-6-methoxy-1,4-benzoquinone <=> 2-Polyprenyl-3-methyl-6-methoxy-1,4-benzoquinone. 2-Polyprenyl-6-methoxy-1,4-benzoquinone + S-Adenosyl-L-methionine <=> 2-Polyprenyl-3-methyl-6-methoxy-1,4-benzoquinone + S-Adenosyl-L-homocysteine (R08774). Catalysed by demethylmenaquinone methyltransferase / 2-methoxy-6-polyprenyl-1,4-benzoquinol methylase: BMG03_18880.
  D-Fructose 6-phosphate <=> D-Fructose 1,6-bisphosphate. ATP + D-Fructose 6-phosphate <=> ADP + D-Fructose 1,6-bisphosphate (R00756, EC 2.7.1.11). Catalysed by 6-phosphofructokinase 2: BMG03_06925.
  D-Fructose 1,6-bisphosphate <=> Glycerone phosphate + D-Glyceraldehyde 3-phosphate (R01068, EC 4.1.2.13). Catalysed by fructose-bisphosphate aldolase, class I: BMG03_12010; fructose-bisphosphate aldolase, class II: BMG03_00135, BMG03_10890.
  D-Glyceraldehyde 3-phosphate <=> Glycerone phosphate (R01015, EC 5.3.1.1). Catalysed by triosephosphate isomerase (TIM): BMG03_08705.
  D-Glyceraldehyde 3-phosphate <=> 3-Phospho-D-glyceroyl phosphate. D-Glyceraldehyde 3-phosphate + Orthophosphate + NAD+ <=> 3-Phospho-D-glyceroyl phosphate + NADH + H+ (R01061, EC 1.2.1.12). Catalysed by glyceraldehyde 3-phosphate dehydrogenase (phosphorylating): BMG03_08455, BMG03_08460, BMG03_10885, BMG03_15200.
  D-Glyceraldehyde 3-phosphate + D-Fructose 6-phosphate <=> D-Erythrose 4-phosphate + D-Xylulose 5-phosphate. D-Fructose 6-phosphate + D-Glyceraldehyde 3-phosphate <=> D-Erythrose 4-phosphate + D-Xylulose 5-phosphate (R01067, EC 2.2.1.1). Catalysed by transketolase: BMG03_00055, BMG03_00060, BMG03_00155, BMG03_07265, BMG03_10880.
  D-Glyceraldehyde 3-phosphate + Sedoheptulose 7-phosphate <=> D-Xylulose 5-phosphate + D-Ribose 5-phosphate. Sedoheptulose 7-phosphate + D-Glyceraldehyde 3-phosphate <=> D-Ribose 5-phosphate + D-Xylulose 5-phosphate (R01641, EC 2.2.1.1). Catalysed by transketolase: BMG03_00055, BMG03_00060, BMG03_00155, BMG03_07265, BMG03_10880.
  D-Ribose 5-phosphate <=> 5-Phospho-alpha-D-ribose 1-diphosphate. ATP + D-Ribose 5-phosphate <=> AMP + 5-Phospho-alpha-D-ribose 1-diphosphate (R01049, EC 2.7.6.1). Catalysed by ribose-phosphate pyrophosphokinase: BMG03_07310.
  D-Ribose 5-phosphate <=> D-Ribulose 5-phosphate (R01056, EC 5.3.1.6). Catalysed by ribose 5-phosphate isomerase A: BMG03_07150.
  D-Glyceraldehyde 3-phosphate + Sedoheptulose 7-phosphate <=> D-Erythrose 4-phosphate + D-Fructose 6-phosphate. Sedoheptulose 7-phosphate + D-Glyceraldehyde 3-phosphate <=> D-Erythrose 4-phosphate + D-Fructose 6-phosphate (R08575, EC 2.2.1.2). Catalysed by transaldolase: BMG03_04465, BMG03_18150.
  D-Fructose 6-phosphate <=> D-Fructose 1,6-bisphosphate. D-Fructose 1,6-bisphosphate + H2O <=> D-Fructose 6-phosphate + Orthophosphate (R00762, EC 3.1.3.11). Catalysed by fructose-1,6-bisphosphatase I: BMG03_00140, BMG03_06555, BMG03_10870; fructose-1,6-bisphosphatase II / sedoheptulose-1,7-bisphosphatase: BMG03_06960.
  2-Oxoadipate <=> Glutaryl-CoA. 2-Oxoadipate + CoA + NAD+ <=> Glutaryl-CoA + CO2 + NADH + H+ (R01933, EC 1.2.1.-). Catalysed by dihydrolipoyl dehydrogenase: BMG03_06615, BMG03_07570, BMG03_08915; 2-oxoglutarate dehydrogenase E2 component (dihydrolipoamide succinyltransferase): BMG03_06625.
  Glutaryl-CoA <=> Crotonoyl-CoA. Glutaryl-CoA + Electron-transferring flavoprotein <=> Crotonoyl-CoA + Reduced electron-transferring flavoprotein + CO2 (R02488, EC 1.3.8.6). Catalysed by glutaryl-CoA dehydrogenase: BMG03_02795.
  Indole <=> L-Tryptophan. L-Serine + Indole <=> L-Tryptophan + H2O (R00674, EC 4.2.1.20). Catalysed by tryptophan synthase alpha chain: BMG03_16830; tryptophan synthase beta chain: BMG03_11700.
  L-Arginine <=> Urea + L-Ornithine. L-Arginine + H2O <=> L-Ornithine + Urea (R00551, EC 3.5.3.1). Catalysed by arginase: BMG03_14395.
  L-Arginine <=> Agmatine. L-Arginine <=> Agmatine + CO2 (R00566, EC 4.1.1.19). Catalysed by arginine decarboxylase: BMG03_14805.
  Agmatine <=> Putrescine. Agmatine + H2O <=> Putrescine + Urea (R01157, EC 3.5.3.11). Catalysed by agmatinase: BMG03_10125, BMG03_12385.
  Propanoyl-CoA <=> (S)-Methylmalonyl-CoA. ATP + Propanoyl-CoA + HCO3- <=> ADP + Orthophosphate + (S)-Methylmalonyl-CoA (R01859, EC 6.4.1.3). Catalysed by propionyl-CoA carboxylase alpha subunit: BMG03_13590; propionyl-CoA carboxylase beta subunit: BMG03_13610.
  Prephenate <=> 3-(4-Hydroxyphenyl)pyruvate. Prephenate + NAD+ <=> 3-(4-Hydroxyphenyl)pyruvate + CO2 + NADH + H+ (R01728, EC 1.3.1.12). Catalysed by cyclohexadieny/prephenate dehydrogenase: BMG03_12575.
  Isocitrate <=> Oxalosuccinate. Isocitrate + NADP+ <=> Oxalosuccinate + NADPH + H+ (R01899, EC 1.1.1.42). Catalysed by isocitrate dehydrogenase: BMG03_11160, BMG03_11165.
  Oxalosuccinate <=> 2-Oxoglutarate. Oxalosuccinate <=> 2-Oxoglutarate + CO2 (R00268, EC 1.1.1.42). Catalysed by isocitrate dehydrogenase: BMG03_11160, BMG03_11165.
  (S)-Malate <=> Fumarate. (S)-Malate <=> Fumarate + H2O (R01082, EC 4.2.1.2). Catalysed by fumarate hydratase, class II: BMG03_10255.
  D-Glucose 1-phosphate <=> alpha-D-Glucose 6-phosphate (R00959, EC 5.4.2.2). Catalysed by phosphoglucomutase: BMG03_10855.
  alpha-D-Glucose 6-phosphate <=> beta-D-Glucose 6-phosphate (R02739, EC 5.3.1.9). Catalysed by glucose-6-phosphate isomerase: BMG03_14095.
  beta-D-Glucose 6-phosphate <=> D-Glucono-1,5-lactone 6-phosphate. beta-D-Glucose 6-phosphate + NADP+ <=> D-Glucono-1,5-lactone 6-phosphate + NADPH + H+ (R02736, EC 1.1.1.363, 1.1.1.49). Catalysed by glucose-6-phosphate 1-dehydrogenase: BMG03_14105.
  D-Glucono-1,5-lactone 6-phosphate <=> 6-Phospho-D-gluconate. D-Glucono-1,5-lactone 6-phosphate + H2O <=> 6-Phospho-D-gluconate (R02035, EC 3.1.1.31). Catalysed by 6-phosphogluconolactonase: BMG03_14100.
  6-Phospho-D-gluconate <=> D-Ribulose 5-phosphate. 6-Phospho-D-gluconate + NADP+ <=> D-Ribulose 5-phosphate + CO2 + NADPH + H+ (R01528, EC 1.1.1.44). Catalysed by 6-phosphogluconate dehydrogenase: BMG03_05920.
  6-Phospho-D-gluconate <=> D-Ribulose 5-phosphate. 6-Phospho-D-gluconate + NAD+ <=> D-Ribulose 5-phosphate + CO2 + NADH + H+ (R10221, EC 1.1.1.343). Catalysed by 6-phosphogluconate dehydrogenase: BMG03_05920.
  beta-D-Glucose 6-phosphate <=> D-Glucono-1,5-lactone 6-phosphate. beta-D-Glucose 6-phosphate + NAD+ <=> D-Glucono-1,5-lactone 6-phosphate + NADH + H+ (R10907, EC 1.1.1.363). Catalysed by glucose-6-phosphate 1-dehydrogenase: BMG03_14105.
  alpha-D-Glucose 6-phosphate <=> beta-D-Fructose 6-phosphate (R02740, EC 5.3.1.9). Catalysed by glucose-6-phosphate isomerase: BMG03_14095.
  alpha-D-Glucose 6-phosphate <=> D-Fructose 6-phosphate (R13199, EC 5.3.1.9). Catalysed by glucose-6-phosphate isomerase: BMG03_14095.
  D-Glucose 1-phosphate <=> D-Glucose 6-phosphate (R08639, EC 5.4.2.2). Catalysed by phosphoglucomutase: BMG03_10855.
  D-Glucose 6-phosphate <=> D-Glucose. ATP + D-Glucose <=> ADP + D-Glucose 6-phosphate (R00299, EC 2.7.1.2). Catalysed by glucokinase: BMG03_10465.
  D-Gluconic acid <=> 6-Phospho-D-gluconate. ATP + D-Gluconic acid <=> ADP + 6-Phospho-D-gluconate (R01737, EC 2.7.1.12). Catalysed by gluconokinase: BMG03_06050.
  D-Glucose 6-phosphate <=> D-Fructose 6-phosphate (R00771, EC 5.3.1.9). Catalysed by glucose-6-phosphate isomerase: BMG03_14095.
  1D-myo-Inositol 3-phosphate <=> myo-Inositol. 1D-myo-Inositol 3-phosphate + H2O <=> myo-Inositol + Orthophosphate (R01187, EC 3.1.3.25). Catalysed by myo-inositol-1(or 4)-monophosphatase: BMG03_02185, BMG03_17660.
  Starch <=> D-Glucose 1-phosphate. Starch + Orthophosphate <=> Amylose + D-Glucose 1-phosphate (R02111, EC 2.4.1.1). Catalysed by glycogen phosphorylase: BMG03_10830.
  L-Homoserine <=> O-Succinyl-L-homoserine. Succinyl-CoA + L-Homoserine <=> CoA + O-Succinyl-L-homoserine (R01777, EC 2.3.1.46). Catalysed by homoserine O-succinyltransferase/O-acetyltransferase: BMG03_10095.
  Succinate <=> Succinyl-CoA. ATP + Succinate + CoA <=> ADP + Orthophosphate + Succinyl-CoA (R00405, EC 6.2.1.5). Catalysed by succinyl-CoA synthetase alpha subunit: BMG03_06635; succinyl-CoA synthetase beta subunit: BMG03_06640.
  Succinate <=> Fumarate. Quinone + Succinate <=> Hydroquinone + Fumarate (R02164, EC 1.3.5.1). Catalysed by succinate dehydrogenase flavoprotein subunit: BMG03_06700; succinate dehydrogenase iron-sulfur subunit: BMG03_06710; succinate dehydrogenase cytochrome b subunit: BMG03_06690; succinate dehydrogenase membrane anchor subunit: BMG03_06695.
  Succinate <=> Succinyl-CoA. Succinyl-CoA + Acetate <=> Acetyl-CoA + Succinate (R10343, EC 2.8.3.18). Catalysed by succinyl-CoA:acetate CoA-transferase: BMG03_09035.
  L-Threonine <=> Glycine. L-Threonine <=> Glycine + Acetaldehyde (R00751, EC 4.1.2.48). Catalysed by threonine aldolase: BMG03_08555.
  L-Threonine <=> 2-Oxobutanoate. L-Threonine <=> 2-Oxobutanoate + Ammonia (R00996, EC 4.3.1.19). Catalysed by threonine dehydratase: BMG03_01425.
  Penicillin <=> 6-Aminopenicillanate. Penicillin + H2O <=> Carboxylate + 6-Aminopenicillanate (R02170, EC 3.5.1.11). Catalysed by penicillin G amidase: BMG03_10800.
  Fe-coproporphyrin III <=> Coproporphyrin III. Fe-coproporphyrin III + 2 H+ <=> Coproporphyrin III + Fe2+ (R11329, EC 4.99.1.9). Catalysed by protoporphyrin/coproporphyrin ferrochelatase: BMG03_01490.
  Aminofructose 6-phosphate <=> Iminoerythrose 4-phosphate. Aminofructose 6-phosphate + D-Ribose 5-phosphate <=> Iminoerythrose 4-phosphate + Sedoheptulose 7-phosphate (R06590, EC 2.2.1.1). Catalysed by transketolase: BMG03_00055, BMG03_00060, BMG03_00155, BMG03_07265, BMG03_10880.
  AMP <=> ADP. ATP + AMP <=> 2 ADP (R00127, EC 2.7.4.3). Catalysed by adenylate kinase: BMG03_03860, BMG03_16680.
  IMP <=> 1-(5'-Phosphoribosyl)-5-formamido-4-imidazolecarboxamide. IMP + H2O <=> 1-(5'-Phosphoribosyl)-5-formamido-4-imidazolecarboxamide (R01127, EC 3.5.4.10). Catalysed by phosphoribosylaminoimidazolecarboxamide formyltransferase / IMP cyclohydrolase: BMG03_18665.
  IMP <=> Xanthosine 5'-phosphate. IMP + NAD+ + H2O <=> Xanthosine 5'-phosphate + NADH + H+ (R01130, EC 1.1.1.205). Catalysed by IMP dehydrogenase: BMG03_10135.
  Xanthosine 5'-phosphate <=> Xanthine. Xanthosine 5'-phosphate + Diphosphate <=> Xanthine + 5-Phospho-alpha-D-ribose 1-diphosphate (R02142, EC 2.4.2.22, 2.4.2.8). Catalysed by hypoxanthine phosphoribosyltransferase: BMG03_11510; xanthine phosphoribosyltransferase: BMG03_14290.
  Xanthosine 5'-phosphate <=> Xanthosine. Xanthosine 5'-phosphate + H2O <=> Xanthosine + Orthophosphate (R02719, EC 3.1.3.5). Catalysed by 5'/3'-nucleotidase: BMG03_14375; 5'-nucleotidase / UDP-sugar diphosphatase: BMG03_11890.
  Xanthosine <=> Xanthine. Xanthosine + Orthophosphate <=> Xanthine + alpha-D-Ribose 1-phosphate (R02297, EC 2.4.2.1). Catalysed by purine-nucleoside phosphorylase: BMG03_18245.
  L-Asparagine <=> L-Aspartate. L-Asparagine + H2O <=> L-Aspartate + Ammonia (R00485, EC 3.5.1.1). Catalysed by L-asparaginase: BMG03_12675, BMG03_17805.
  Sulfate <=> Adenylyl sulfate. ATP + Sulfate <=> Diphosphate + Adenylyl sulfate (R00529, EC 2.7.7.4). Catalysed by bifunctional enzyme CysN/CysC: BMG03_16180; sulfate adenylyltransferase subunit 2: BMG03_16175.
  N-Acetylornithine <=> L-Ornithine. N-Acetylornithine + H2O <=> Acetate + L-Ornithine (R00669, EC 3.5.1.16). Catalysed by acetylornithine deacetylase: BMG03_16190, BMG03_16910, BMG03_19750.
  Ethanol <=> Acetaldehyde. Ethanol + NAD+ <=> Acetaldehyde + NADH + H+ (R00754, EC 1.1.1.1). Catalysed by S-(hydroxymethyl)glutathione dehydrogenase / alcohol dehydrogenase: BMG03_14625.
  5-Phosphoribosylamine <=> 5-Phospho-alpha-D-ribose 1-diphosphate. 5-Phosphoribosylamine + Diphosphate + L-Glutamate <=> L-Glutamine + 5-Phospho-alpha-D-ribose 1-diphosphate + H2O (R01072, EC 2.4.2.14). Catalysed by amidophosphoribosyltransferase: BMG03_07285.
  L-Leucine <=> 4-Methyl-2-oxopentanoate. L-Leucine + 2-Oxoglutarate <=> 4-Methyl-2-oxopentanoate + L-Glutamate (R01090, EC 2.6.1.42). Catalysed by branched-chain amino acid aminotransferase: BMG03_14560, BMG03_18195.
  alpha-D-Glucose <=> beta-D-Glucose (R01602, EC 5.1.3.3). Catalysed by aldose 1-epimerase: BMG03_02755.
  beta-D-Glucose <=> beta-D-Glucose 6-phosphate. ATP + beta-D-Glucose <=> ADP + beta-D-Glucose 6-phosphate (R01600, EC 2.7.1.2). Catalysed by glucokinase: BMG03_10465.
  Apo-[acyl-carrier protein] <=> Acyl-carrier protein. CoA + Apo-[acyl-carrier protein] <=> Adenosine 3',5'-bisphosphate + Acyl-carrier protein (R01625, EC 2.7.8.7). Catalysed by holo-[acyl-carrier protein] synthase: BMG03_18490.
  alpha-D-Glucose <=> alpha-D-Glucose 6-phosphate. ATP + alpha-D-Glucose <=> ADP + alpha-D-Glucose 6-phosphate (R01786, EC 2.7.1.2). Catalysed by glucokinase: BMG03_10465.
  (S)-3-Hydroxybutanoyl-CoA <=> Acetoacetyl-CoA. (S)-3-Hydroxybutanoyl-CoA + NAD+ <=> Acetoacetyl-CoA + NADH + H+ (R01975, EC 1.1.1.35). Catalysed by 3-hydroxyacyl-CoA dehydrogenase / enoyl-CoA hydratase / 3-hydroxybutyryl-CoA epimerase: BMG03_00650.
  N-Acetylornithine <=> N-Acetyl-L-glutamate 5-semialdehyde. N-Acetylornithine + 2-Oxoglutarate <=> N-Acetyl-L-glutamate 5-semialdehyde + L-Glutamate (R02283, EC 2.6.1.11). Catalysed by acetylornithine/N-succinyldiaminopimelate aminotransferase: BMG03_06490.
  Prunasin <=> Mandelonitrile. Prunasin + H2O <=> Mandelonitrile + D-Glucose (R02558, EC 3.2.1.21). Catalysed by beta-glucosidase: BMG03_10470.
  (R,R)-Butane-2,3-diol <=> (R)-Acetoin. (R,R)-Butane-2,3-diol + NAD+ <=> (R)-Acetoin + NADH + H+ (R02946, EC 1.1.1.4). Catalysed by meso-butanediol dehydrogenase / (S,S)-butanediol dehydrogenase / diacetyl reductase: BMG03_10200.
  Prunasin <=> Amygdalin. Prunasin + D-Glucose <=> Amygdalin + H2O (R02985, EC 3.2.1.21). Catalysed by beta-glucosidase: BMG03_10470.
  (S)-3-Hydroxybutanoyl-CoA <=> Crotonoyl-CoA. (S)-3-Hydroxybutanoyl-CoA <=> Crotonoyl-CoA + H2O (R03026, EC 4.2.1.150, 4.2.1.17). Catalysed by short-chain-enoyl-CoA hydratase: BMG03_15680, BMG03_18890; 3-hydroxyacyl-CoA dehydrogenase / enoyl-CoA hydratase / 3-hydroxybutyryl-CoA epimerase: BMG03_00650.
  (S,S)-Butane-2,3-diol <=> (S)-Acetoin. (S,S)-Butane-2,3-diol + NAD+ <=> (S)-Acetoin + NADH + H+ (R03707, EC 1.1.1.76). Catalysed by meso-butanediol dehydrogenase / (S,S)-butanediol dehydrogenase / diacetyl reductase: BMG03_10200.
  5-Phosphoribosylamine <=> 5'-Phosphoribosylglycinamide. ATP + 5-Phosphoribosylamine + Glycine <=> ADP + Orthophosphate + 5'-Phosphoribosylglycinamide (R04144, EC 6.3.4.13). Catalysed by phosphoribosylamine---glycine ligase: BMG03_07020.
  5'-Phosphoribosylglycinamide <=> 5'-Phosphoribosyl-N-formylglycinamide. 10-Formyltetrahydrofolate + 5'-Phosphoribosylglycinamide <=> Tetrahydrofolate + 5'-Phosphoribosyl-N-formylglycinamide (R04325, EC 2.1.2.2). Catalysed by phosphoribosylglycinamide formyltransferase 1: BMG03_07890.
  5'-Phosphoribosyl-N-formylglycinamide <=> 2-(Formamido)-N1-(5'-phosphoribosyl)acetamidine. ATP + 5'-Phosphoribosyl-N-formylglycinamide + L-Glutamine + H2O <=> ADP + Orthophosphate + 2-(Formamido)-N1-(5'-phosphoribosyl)acetamidine + L-Glutamate (R04463, EC 6.3.5.3). Catalysed by phosphoribosylformylglycinamidine synthase subunit PurS: BMG03_08635; phosphoribosylformylglycinamidine synthase subunit PurQ / glutaminase: BMG03_08640; phosphoribosylformylglycinamidine synthase subunit PurL: BMG03_03000.
  2-(Formamido)-N1-(5'-phosphoribosyl)acetamidine <=> Aminoimidazole ribotide. ATP + 2-(Formamido)-N1-(5'-phosphoribosyl)acetamidine <=> ADP + Orthophosphate + Aminoimidazole ribotide (R04208, EC 6.3.3.1). Catalysed by phosphoribosylformylglycinamidine cyclo-ligase: BMG03_07895.
  Aminoimidazole ribotide <=> 5-Carboxyamino-1-(5-phospho-D-ribosyl)imidazole. ATP + Aminoimidazole ribotide + HCO3- <=> ADP + Orthophosphate + 5-Carboxyamino-1-(5-phospho-D-ribosyl)imidazole (R07404, EC 6.3.4.18). Catalysed by 5-(carboxyamino)imidazole ribonucleotide synthase: BMG03_11665.
  5-Carboxyamino-1-(5-phospho-D-ribosyl)imidazole <=> 1-(5-Phospho-D-ribosyl)-5-amino-4-imidazolecarboxylate (R07405, EC 5.4.99.18). Catalysed by 5-(carboxyamino)imidazole ribonucleotide mutase: BMG03_11660.
  1-(5-Phospho-D-ribosyl)-5-amino-4-imidazolecarboxylate <=> 1-(5'-Phosphoribosyl)-5-amino-4-(N-succinocarboxamide)-imidazole. ATP + 1-(5-Phospho-D-ribosyl)-5-amino-4-imidazolecarboxylate + L-Aspartate <=> ADP + Orthophosphate + 1-(5'-Phosphoribosyl)-5-amino-4-(N-succinocarboxamide)-imidazole (R04591, EC 6.3.2.6). Catalysed by phosphoribosylaminoimidazole-succinocarboxamide synthase: BMG03_08630.
  1-(5'-Phosphoribosyl)-5-amino-4-(N-succinocarboxamide)-imidazole <=> 1-(5'-Phosphoribosyl)-5-amino-4-imidazolecarboxamide. 1-(5'-Phosphoribosyl)-5-amino-4-(N-succinocarboxamide)-imidazole <=> Fumarate + 1-(5'-Phosphoribosyl)-5-amino-4-imidazolecarboxamide (R04559, EC 4.3.2.2). Catalysed by adenylosuccinate lyase: BMG03_08470.
  1-(5'-Phosphoribosyl)-5-amino-4-imidazolecarboxamide <=> 1-(5'-Phosphoribosyl)-5-formamido-4-imidazolecarboxamide. 10-Formyltetrahydrofolate + 1-(5'-Phosphoribosyl)-5-amino-4-imidazolecarboxamide <=> Tetrahydrofolate + 1-(5'-Phosphoribosyl)-5-formamido-4-imidazolecarboxamide (R04560, EC 2.1.2.3). Catalysed by phosphoribosylaminoimidazolecarboxamide formyltransferase / IMP cyclohydrolase: BMG03_18665.
  (2S,3S)-3-Hydroxy-2-methylbutanoyl-CoA <=> 2-Methylacetoacetyl-CoA. (2S,3S)-3-Hydroxy-2-methylbutanoyl-CoA + NAD+ <=> 2-Methylacetoacetyl-CoA + NADH + H+ (R04203, EC 1.1.1.35). Catalysed by 3-hydroxyacyl-CoA dehydrogenase / enoyl-CoA hydratase / 3-hydroxybutyryl-CoA epimerase: BMG03_00650.
  (2S,3S)-3-Hydroxy-2-methylbutanoyl-CoA <=> 2-Methylbut-2-enoyl-CoA. (2S,3S)-3-Hydroxy-2-methylbutanoyl-CoA <=> 2-Methylbut-2-enoyl-CoA + H2O (R04204, EC 4.2.1.17). Catalysed by 3-hydroxyacyl-CoA dehydrogenase / enoyl-CoA hydratase / 3-hydroxybutyryl-CoA epimerase: BMG03_00650.
  2-Octaprenyl-6-methoxy-1,4-benzoquinone <=> 2-Octaprenyl-3-methyl-6-methoxy-1,4-benzoquinone. 2-Octaprenyl-6-methoxy-1,4-benzoquinone + S-Adenosyl-L-methionine <=> 2-Octaprenyl-3-methyl-6-methoxy-1,4-benzoquinone + S-Adenosyl-L-homocysteine (R04990). Catalysed by demethylmenaquinone methyltransferase / 2-methoxy-6-polyprenyl-1,4-benzoquinol methylase: BMG03_18880.
  Ethanol <=> Acetaldehyde. Ethanol + 2 Ferricytochrome c <=> 2 Ferrocytochrome c + Acetaldehyde + 2 H+ (R05198, EC 1.1.2.8). Catalysed by alcohol dehydrogenase (cytochrome c): BMG03_05640.
  2-Octaprenyl-3-methyl-5-hydroxy-6-methoxy-1,4-benzoquinone <=> Ubiquinone-8. 2-Octaprenyl-3-methyl-5-hydroxy-6-methoxy-1,4-benzoquinone + S-Adenosyl-L-methionine <=> Ubiquinone-8 + S-Adenosyl-L-homocysteine (R05614, EC 2.1.1.64). Catalysed by 2-polyprenyl-6-hydroxyphenyl methylase / 3-demethylubiquinone-9 3-methyltransferase: BMG03_01405.
  meso-2,3-Butanediol <=> (R)-Acetoin. meso-2,3-Butanediol + NAD+ <=> (R)-Acetoin + NADH + H+ (R10505, EC 1.1.1.-). Catalysed by meso-butanediol dehydrogenase / (S,S)-butanediol dehydrogenase / diacetyl reductase: BMG03_10200.
  UDP-glucose <=> D-Glucose 1-phosphate. UTP + D-Glucose 1-phosphate <=> Diphosphate + UDP-glucose (R00289, EC 2.7.7.9). Catalysed by UTP--glucose-1-phosphate uridylyltransferase: BMG03_01595.
  D-Fructose <=> D-Fructose 6-phosphate. ATP + D-Fructose <=> ADP + D-Fructose 6-phosphate (R00760, EC 2.7.1.4). Catalysed by fructokinase: BMG03_06775.
  Sucrose <=> D-Fructose. Sucrose + H2O <=> D-Fructose + D-Glucose (R00801, EC 3.2.1.20, 3.2.1.26). Catalysed by alpha-glucosidase: BMG03_10495, BMG03_10825; beta-fructofuranosidase: BMG03_05070.
  UDP-glucose <=> alpha,alpha'-Trehalose 6-phosphate. UDP-glucose + alpha-D-Glucose 6-phosphate <=> UDP + alpha,alpha'-Trehalose 6-phosphate (R02737, EC 2.4.1.15). Catalysed by trehalose 6-phosphate synthase: BMG03_01500, BMG03_06145.
  alpha,alpha'-Trehalose 6-phosphate <=> alpha,alpha-Trehalose. alpha,alpha'-Trehalose 6-phosphate + H2O <=> alpha,alpha-Trehalose + Orthophosphate (R02778, EC 3.1.3.12). Catalysed by trehalose 6-phosphate phosphatase: BMG03_01495.
  (S)-3-Methyl-2-oxopentanoic acid + Enzyme N6-(lipoyl)lysine <=> [Dihydrolipoyllysine-residue (2-methylpropanoyl)transferase] S-(2-methylbutanoyl)dihydrolipoyllysine + CO2 (R04225, EC 1.2.4.4). Catalysed by 2-oxoisovalerate dehydrogenase E1 component: BMG03_09510.
  Prephytoene diphosphate <=> all-trans-Phytoene + Diphosphate (R07270, EC 2.5.1.32). Catalysed by 15-cis-phytoene synthase: BMG03_10405.
  Enzyme N6-(dihydrolipoyl)lysine + NAD+ <=> Enzyme N6-(lipoyl)lysine + NADH + H+ (R07618, EC 1.8.1.4). Catalysed by dihydrolipoyl dehydrogenase: BMG03_06615, BMG03_07570, BMG03_08915.

Other genes on the map:
  BMG03_15085: pyruvate, phosphate dikinase [K01006; EC 2.7.9.1]
  BMG03_13360: phosphate acyltransferase [K03621; EC 2.3.1.274]
  BMG03_19000: sterol-binding protein [K24843]

Modules complete in this genome:
  Valine/isoleucine biosynthesis, pyruvate => valine / 2-oxobutanoate => isoleucine (M00019)
  Cysteine biosynthesis, serine => cysteine (M00021)
  Shikimate pathway, phosphoenolpyruvate + erythrose-4P => chorismate (M00022)
  Tryptophan biosynthesis, chorismate => tryptophan (M00023)
  C10-C20 isoprenoid biosynthesis, bacteria (M00364)
  C5 isoprenoid biosynthesis, non-mevalonate pathway (M00096)
  Trehalose biosynthesis, D-glucose-1P => trehalose (M00565)
  Leucine biosynthesis, 2-oxoisovalerate => 2-oxoisocaproate (M00432)
  dTDP-L-Rha biosynthesis, Glc-1P => dTDP-L-Rha (M00793)
